Glycolysis / Gluconeogenesis in Anaerotruncus colihominis DSM 17241
Subsystem of EMBL GEMs Anaerotruncus colihominis DSM 17241, a genome-scale metabolic model of Anaerotruncus colihominis DSM 17241. It holds 23 reactions and 36 genes.
The model file names no subsystems; reactions are grouped by the subsystem or pathway that their identifiers have in BiGG, VMH, KEGG or MetaCyc, so a group may be only a fragment of its pathway.

reaction | equation | compartment | EC | gene rule | PMID
ALCD2y: Alcohol dehydrogenase (ethanol, NADP) | Ethanol + NADP+ <=> Acetaldehyde + H+ + NADPH | cytosol | 1.1.1.1, 1.1.1.184, 1.1.1.2 | NQ528_RS17420 [WP_006874595_1] or NQ528_RS16430 [WP_006876742_1] | -
ENO: Enolase | D-Glycerate 2-phosphate <=> H2O + Phosphoenolpyruvate | cytosol | 4.2.1.11 | eno [WP_006873998_1] | -
PYK: Pyruvate kinase | ADP + H+ + Phosphoenolpyruvate => ATP + Pyruvate | cytosol | 2.7.1.40 | pyk [WP_006873908_1] or NQ528_RS05805 [WP_006874310_1] | -
LDH_L: L-lactate dehydrogenase | L-Lactate + NAD+ <=> H+ + NADH + Pyruvate | cytosol | 1.1.1.27 | WP_006873244.1 or NQ528_RS06625 [WP_006875927_1] or NQ528_RS09920 [WP_006877132_1] | -
PPS: Phosphoenolpyruvate synthase | ATP + H2O + Pyruvate => AMP + 2 H+ + Phosphoenolpyruvate + Phosphate | cytosol | 2.7.9.2 | NQ528_RS05755 [WP_006874299_1] | -
G6PI3: Glucose 6 phosphate isomerase | Beta D glucose 6 phosphate <=> D-Fructose 6-phosphate | cytosol | 5.3.1.9 | - | -
PFK: Phosphofructokinase | ATP + D-Fructose 6-phosphate => ADP + D-Fructose 1,6-bisphosphate + H+ | cytosol | 2.7.1.11 | NQ528_RS05265 [WP_006874187_1] or pfkA [WP_006875615_1] | -
FBA: Fructose-bisphosphate aldolase | D-Fructose 1,6-bisphosphate <=> Dihydroxyacetone phosphate + Glyceraldehyde 3-phosphate | cytosol | 4.1.2.13 | lsrF [WP_006872974_1] or fba [WP_006873825_1] or fba [WP_006874258_1] | -
TPI: Triose-phosphate isomerase | Dihydroxyacetone phosphate <=> Glyceraldehyde 3-phosphate | cytosol | 5.3.1.1 | tpiA [WP_006875545_1] or NQ528_RS16185 [WP_024729571_1] | -
GAPD: Glyceraldehyde-3-phosphate dehydrogenase | Glyceraldehyde 3-phosphate + NAD+ + Phosphate <=> 3-Phospho-D-glyceroyl phosphate + H+ + NADH | cytosol | 1.2.1.59 | gap [WP_006874436_1] | -
PGK: Phosphoglycerate kinase | 3-Phospho-D-glycerate + ATP <=> 3-Phospho-D-glyceroyl phosphate + ADP | cytosol | 2.7.2.3 | NQ528_RS00540 [WP_006875546_1] | -
FBP: Fructose-bisphosphatase | D-Fructose 1,6-bisphosphate + H2O => D-Fructose 6-phosphate + Phosphate | cytosol | 3.1.3.11 | NQ528_RS00140 [WP_006875439_1] | -
PFK_ppi: Phosphofructokinase (ppi-dependent | D-Fructose 6-phosphate + Diphosphate => D-Fructose 1,6-bisphosphate + H+ + Phosphate | cytosol | 2.7.1.90 | - | -
PGI: Glucose-6-phosphate isomerase | D-Glucose 6-phosphate <=> D-Fructose 6-phosphate | cytosol | 5.3.1.9 | NQ528_RS15715 [WP_024729625_1] | -
PEPCK_re: PEPCK re | GTP + Oxaloacetate => CO2 + GDP + Phosphoenolpyruvate | cytosol | 4.1.1.32 | NQ528_RS17180 [WP_006873311_1] | -
PGM: Phosphoglycerate mutase | D-Glycerate 2-phosphate <=> 3-Phospho-D-glycerate | cytosol | 5.4.2.12 | NQ528_RS13470 [WP_006873375_1] or NQ528_RS14135 [WP_006874421_1] or NQ528_RS16935 [WP_006875015_1] or WP_006875544.1 or WP_050751751.1 | -
G6PP: Glucose-6-phosphate phosphatase | D-Glucose 6-phosphate + H2O => D-Glucose + Phosphate | cytosol | 3.1.3.9 | NQ528_RS11130 [WP_006874895_1] or WP_082189760.1 | -
HEX1: Hexokinase (D-glucose:ATP) | ATP + D-Glucose => ADP + D-Glucose 6-phosphate + H+ | cytosol | 2.7.1.2 | NQ528_RS16110 [WP_006876656_1] or NQ528_RS16115 [WP_006876657_1] or NQ528_RS06030 [WP_024730667_1] | -
GLBRAN2: 1,4-alpha-glucan branching enzyme (glycogen -> bglycogen) | Glycogen => Branching glycogen | cytosol | 2.4.1.18 | glgB [WP_006874433_1] | -
GLCP2: Glycogen phosphorylase | Branching glycogen + Phosphate => D-Glucose 1-phosphate | cytosol | 2.4.1.1 | NQ528_RS16360 [WP_006876721_1] | -
GLGC: Glucose-1-phosphate adenylyltransferase | ATP + D-Glucose 1-phosphate + H+ => ADPglucose + Diphosphate | cytosol | 2.7.7.27 | glgD [WP_006874431_1] or NQ528_RS14180 [WP_006874432_1] | -
GLCS1: Glycogen synthase (ADPGlc) | ADPglucose => ADP + Glycogen + H+ | cytosol | 2.4.1.21 | NQ528_RS17840 [WP_006873085_1] or glgA [WP_006874430_1] | -
GLCP: Glycogen phosphorylase | Glycogen + Phosphate => D-Glucose 1-phosphate | cytosol | - | glgB [WP_006874433_1] or NQ528_RS16360 [WP_006876721_1] | -

Genes: NQ528_RS17420, NQ528_RS16430, eno, lsrF, fba, NQ528_RS00140, NQ528_RS11130, WP_082189760.1, gap, glgB, NQ528_RS16360, NQ528_RS17840, glgA, glgD, NQ528_RS14180, NQ528_RS16110, NQ528_RS16115, NQ528_RS06030, WP_006873244.1, NQ528_RS06625, NQ528_RS09920, NQ528_RS17180, NQ528_RS05265, pfkA, NQ528_RS15715, NQ528_RS00540, NQ528_RS13470, NQ528_RS14135, NQ528_RS16935, WP_006875544.1, WP_050751751.1, NQ528_RS05755, pyk, NQ528_RS05805, tpiA, NQ528_RS16185